One subsystem of AGORA2 Enterococcus faecalis WH257, a genome-scale metabolic model of Enterococcus faecalis WH257, version 2.01: 175 reactions and 188 genes (part 2 of 2).

reaction | equation | compartment | EC | gene rule | PMID
Glycyl-L-phenylalanine transport via ABC system | ATP [cytosol] + Glycylphenylalanine [extracellular space] + Water [cytosol] → ADP [cytosol] + Glycylphenylalanine [cytosol] + proton [cytosol] + hydrogenphosphate [cytosol] | several | - | (UCU_RS06545 or UCU_RS17270) or (UCU_RS06535 or UCU_RS17260) or (UCU_RS06540 or UCU_RS17275) or (UCU_RS06520 or UCU_RS14850 or UCU_RS17170 or UCU_RS18795 or UCU_RS07350 or UCU_RS19040 or UCU_RS19225 or UCU_RS11060 or UCU_RS06115 or UCU_RS09705 or UCU_RS17255) | -
Glycyl-L-proline transport via ABC system | ATP [cytosol] + Glycylproline [extracellular space] + Water [cytosol] → ADP [cytosol] + Glycylproline [cytosol] + proton [cytosol] + hydrogenphosphate [cytosol] | several | - | (UCU_RS17270 or UCU_RS06545) or (UCU_RS06535 or UCU_RS17260) or (UCU_RS06540 or UCU_RS17275) or (UCU_RS14850 or UCU_RS06520 or UCU_RS17170 or UCU_RS18795 or UCU_RS19040 or UCU_RS07350 or UCU_RS19225 or UCU_RS17255 or UCU_RS09705 or UCU_RS11060 or UCU_RS06115) | -
Glycyl-L-tyrosine transport via ABC system | ATP [cytosol] + Glycyl-L-tyrosine [extracellular space] + Water [cytosol] → ADP [cytosol] + Glycyl-L-tyrosine [cytosol] + proton [cytosol] + hydrogenphosphate [cytosol] | several | - | (UCU_RS17270 or UCU_RS06545) or (UCU_RS06535 or UCU_RS17260) or (UCU_RS17275 or UCU_RS06540) or (UCU_RS06520 or UCU_RS14850 or UCU_RS17170 or UCU_RS18795 or UCU_RS07350 or UCU_RS19040 or UCU_RS19225 or UCU_RS11060 or UCU_RS06115 or UCU_RS17255 or UCU_RS09705) | -
Glycine Reversible Transport via Proton Symport | Glycine [extracellular space] + proton [extracellular space] ⇌ Glycine [cytosol] + proton [cytosol] | several | - | 1158628.3.931_7.peg | -
guanine transport in via proton symport | Guanine [extracellular space] + proton [extracellular space] → Guanine [cytosol] + proton [cytosol] | several | - | - | -
H2O Transport via Diffusion | Water [extracellular space] ⇌ Water [cytosol] | several | - | - | -
Heme transport via ABC system | ATP [cytosol] + Water [cytosol] + Protoheme [extracellular space] → ADP [cytosol] + proton [cytosol] + Protoheme [cytosol] + hydrogenphosphate [cytosol] | several | 3.6.3.41 | - | -
Mercury (Hg+2) ABC transporter | ATP [cytosol] + Water [cytosol] + Hg2+ [cytosol] → ADP [cytosol] + proton [cytosol] + Hg2+ [extracellular space] + hydrogenphosphate [cytosol] | several | - | UCU_RS05875 or UCU_RS14090 or UCU_RS09120 or UCU_RS06370 | -
L-histidine reversible transport via proton symport | proton [extracellular space] + L-histidine [extracellular space] ⇌ proton [cytosol] + L-histidine [cytosol] | several | - | - | -
Hydroxymethylpyrimidine transport via ABC | 4-Amino-5-hydroxymethyl-2-methylpyrimidine [extracellular space] + ATP [cytosol] + Water [cytosol] → 4-Amino-5-hydroxymethyl-2-methylpyrimidine [cytosol] + ADP [cytosol] + proton [cytosol] + hydrogenphosphate [cytosol] | several | - | 1158628.3.2418_28.peg or 1158628.3.2419_29.peg or 1158628.3.2420_26.peg | -
Hypoxanthine Transport | Hypoxanthine [extracellular space] ⇌ Hypoxanthine [cytosol] | several | - | UCU_RS16565 or UCU_RS07175 | -
L-isoleucine reversible transport via proton symport | proton [extracellular space] + L-isoleucine [extracellular space] ⇌ proton [cytosol] + L-isoleucine [cytosol] | several | - | UCU_RS20205 | -
Lactulose transport via proton symport | proton [extracellular space] + Lactulose [extracellular space] ⇌ proton [cytosol] + Lactulose [cytosol] | several | - | - | -
Lactose transport via PEP:Pyr PTS | Lactose [extracellular space] + Phosphoenolpyruvate [cytosol] → Lactose 6-phosphate [cytosol] + Pyruvate [cytosol] | several | 2.8.3.1 | UCU_RS05085 or UCU_RS05080 or UCU_RS05085 | -
L-leucine reversible transport via proton symport | proton [extracellular space] + L-leucine [extracellular space] ⇌ proton [cytosol] + L-leucine [cytosol] | several | - | UCU_RS20205 | -
L-lysine reversible transport via proton symport | proton [extracellular space] + L-lysine [extracellular space] ⇌ proton [cytosol] + L-lysine [cytosol] | several | - | 1158628.3.217_28.peg or 1158628.3.218_27.peg | -
L-Lactate Reversible Transport via Proton Symport | proton [extracellular space] + L-lactate [extracellular space] ⇌ proton [cytosol] + L-lactate [cytosol] | several | - | - | -
maltohexaose transport via ABC system | ATP [cytosol] + Water [cytosol] + Maltohexaose [extracellular space] → ADP [cytosol] + proton [cytosol] + Maltohexaose [cytosol] + hydrogenphosphate [cytosol] | several | - | UCU_RS08850 or UCU_RS08845 or UCU_RS08855 | -
Maltotriose transport via ABC system | ATP [cytosol] + Water [cytosol] + maltotriose [extracellular space] → ADP [cytosol] + proton [cytosol] + maltotriose [cytosol] + hydrogenphosphate [cytosol] | several | 3.6.3 | UCU_RS08855 and unknown gene and UCU_RS08850 and UCU_RS08845 | -
maltose transport via ABC system | ATP [cytosol] + Water [cytosol] + Maltose [extracellular space] → ADP [cytosol] + proton [cytosol] + Maltose [cytosol] + hydrogenphosphate [cytosol] | several | 3.6.3.19 | (UCU_RS12740 and UCU_RS12730 and UCU_RS12735) or UCU_RS06675 or (UCU_RS08850 and UCU_RS08845 and UCU_RS08855) | -
maltose transport via PEP:Pyr PTS | Maltose [extracellular space] + Phosphoenolpyruvate [cytosol] → Maltose 6-phosphate [cytosol] + Pyruvate [cytosol] | several | - | (UCU_RS18635 or UCU_RS06770) and unknown gene and UCU_RS05630 and (UCU_RS18635 or UCU_RS06770) | -
L-malate reversible transport via proton symport | proton [extracellular space] + L-malate [extracellular space] ⇌ proton [cytosol] + L-malate [cytosol] | several | - | - | -
mannose transport via ABC transporter | ATP [cytosol] + Water [cytosol] + D-Mannose [extracellular space] → ADP [cytosol] + proton [cytosol] + D-Mannose [cytosol] + hydrogenphosphate [cytosol] | several | - | - | -
D-mannose transport via PEP:Pyr PTS | D-Mannose [extracellular space] + Phosphoenolpyruvate [cytosol] → D-Mannose 6-phosphate [cytosol] + Pyruvate [cytosol] | several | - | (UCU_RS17785 or UCU_RS03995 or UCU_RS18540 or UCU_RS11705) or (unknown gene and (UCU_RS03985 or UCU_RS18530 or UCU_RS11720) and (UCU_RS17780 or UCU_RS11710 or UCU_RS18535 or UCU_RS03990) and (UCU_RS03985 or UCU_RS18525 or UCU_RS18530 or UCU_RS03980 or UCU_RS04895 or UCU_RS11715) and UCU_RS05630) | -
L-methionyl-L-alanine transport via ABC system | ATP [cytosol] + Water [cytosol] + L-methionyl-L-alanine [extracellular space] → ADP [cytosol] + proton [cytosol] + L-methionyl-L-alanine [cytosol] + hydrogenphosphate [cytosol] | several | - | (UCU_RS06545 or UCU_RS17270) or (UCU_RS17260 or UCU_RS06535) or (UCU_RS06540 or UCU_RS17275) or (UCU_RS17255 or UCU_RS09705 or UCU_RS06115 or UCU_RS11060 or UCU_RS19225 or UCU_RS07350 or UCU_RS19040 or UCU_RS18795 or UCU_RS17170 or UCU_RS14850 or UCU_RS06520) | -
D-methionine transport via ABC system | ATP [cytosol] + Water [cytosol] + D-Methionine [extracellular space] → ADP [cytosol] + proton [cytosol] + D-Methionine [cytosol] + hydrogenphosphate [cytosol] | several | - | (UCU_RS13655 or UCU_RS12345) and (UCU_RS12340 or UCU_RS17710 or UCU_RS13650) and unknown gene | -
L-methionine S-oxide transport via ABC system | ATP [cytosol] + Water [cytosol] + L-Methionine Sulfoxide [extracellular space] → ADP [cytosol] + proton [cytosol] + L-Methionine Sulfoxide [cytosol] + hydrogenphosphate [cytosol] | several | - | unknown gene and (UCU_RS13650 or UCU_RS12340 or UCU_RS17710) and (UCU_RS12345 or UCU_RS13655) | -
L-methionine R-oxide transport via ABC system | ATP [cytosol] + Water [cytosol] + L-methionine-R-sulfoxide [extracellular space] → ADP [cytosol] + proton [cytosol] + L-methionine-R-sulfoxide [cytosol] + hydrogenphosphate [cytosol] | several | - | unknown gene and (UCU_RS13655 or UCU_RS12345) and (UCU_RS13650 or UCU_RS12340 or UCU_RS17710) | -
L-methionine transport via ABC system | ATP [cytosol] + Water [cytosol] + L-methionine [extracellular space] → ADP [cytosol] + proton [cytosol] + L-methionine [cytosol] + hydrogenphosphate [cytosol] | several | - | 1158628.3.1878_25.peg or 1158628.3.1880_23.peg or 1158628.3.1887_28.peg or 1158628.3.1888_27.peg or 1158628.3.1889_27.peg or 1158628.3.1890_26.peg or 1158628.3.2142_24.peg or 1158628.3.2942_25.peg or 1158628.3.2944_23.peg or 1158628.3.928_23.peg | -
Menaquinone Secretion/ Uptake (Menaquinone 8) | Menaquinone 8 [cytosol] ⇌ Menaquinone 8 [extracellular space] | several | - | - | -
mannitol transport via PEP:Pyr PTS | D-Mannitol [extracellular space] + Phosphoenolpyruvate [cytosol] → D-Mannitol 1-phosphate [cytosol] + Pyruvate [cytosol] | several | - | unknown gene and (UCU_RS04645 or UCU_RS04665) and (UCU_RS04670 or UCU_RS04655) and UCU_RS05630 and (UCU_RS04665 or UCU_RS04645) | -
manganese transport via ABC system | ATP [cytosol] + Water [cytosol] + Mn2+ [extracellular space] → ADP [cytosol] + proton [cytosol] + Mn2+ [cytosol] + hydrogenphosphate [cytosol] | several | 3.6.3.35 | UCU_RS12315 and UCU_RS12320 and unknown gene and UCU_RS12310 | -
manganese transport in via proton symport | proton [extracellular space] + Mn2+ [extracellular space] → proton [cytosol] + Mn2+ [cytosol] | several | - | UCU_RS07335 or UCU_RS11485 | -
Menaquinone 7 secretion | Menaquinone 7 [cytosol] → Menaquinone 7 [extracellular space] | several | - | - | -
Transport of Thf, Extracellular | 5-Methyltetrahydrofolate [cytosol] → 5-Methyltetrahydrofolate [extracellular space] | several | - | - | -
Nicotinic acid transport in via ABC transporter | ATP [cytosol] + Water [cytosol] + Nicotinate [extracellular space] → ADP [cytosol] + proton [cytosol] + Nicotinate [cytosol] + hydrogenphosphate [cytosol] | several | - | 1158628.3.764.peg | -
Sodium Proton Antiporter (H:Na Is 1:1) | proton [extracellular space] + Sodium [cytosol] ⇌ proton [cytosol] + Sodium [extracellular space] | several | - | (UCU_RS10020 or UCU_RS04385) or ((UCU_RS10020 or UCU_RS04385) and unknown gene) | -
Transport of Ammonium ion | Ammonium [extracellular space] ⇌ Ammonium [cytosol] | several | 3.2.1.18 | - | -
NMN permease | NMN [extracellular space] → NMN [cytosol] | several | - | 1158628.3.577_8.peg | -
O2 transport in via diffusion | O2 [extracellular space] → O2 [cytosol] | several | - | - | -
Lead (Pb+2) ABC transporter | ATP [cytosol] + Water [cytosol] + Lead [cytosol] → ADP [cytosol] + proton [cytosol] + Lead [extracellular space] + hydrogenphosphate [cytosol] | several | - | UCU_RS06370 or UCU_RS09120 or UCU_RS05875 or UCU_RS14090 | -
pimelate transport via diffusion, reversible | Pimelate [extracellular space] ⇌ Pimelate [cytosol] | several | - | - | -
phosphate transport via ABC system | ATP [cytosol] + Water [cytosol] + hydrogenphosphate [extracellular space] → ADP [cytosol] + proton [cytosol] + 2 hydrogenphosphate [cytosol] | several | 3.6.3.27 | (UCU_RS10890 or UCU_RS10895) and UCU_RS10900 and UCU_RS10905 and (UCU_RS10630 or UCU_RS10910) | -
Transport of Orthophosphate | proton [extracellular space] + hydrogenphosphate [extracellular space] ⇌ proton [cytosol] + hydrogenphosphate [cytosol] | several | 3.2.1.18 | UCU_RS13390 | -
Pantothenate transport via ECF transporter | ATP [cytosol] + Water [cytosol] + (R)-Pantothenate [extracellular space] → ADP [cytosol] + proton [cytosol] + hydrogenphosphate [cytosol] + (R)-Pantothenate [cytosol] | several | - | - | -
Diphosphate export via proton symport | proton [cytosol] + Diphosphate [cytosol] → proton [extracellular space] + Diphosphate [extracellular space] | several | - | UCU_RS13390 | -
L-proline transport via ABC system | ATP [cytosol] + Water [cytosol] + L-proline [extracellular space] → ADP [cytosol] + proton [cytosol] + hydrogenphosphate [cytosol] + L-proline [cytosol] | several | - | UCU_RS05450 or UCU_RS05455 | -
Putrescine-ABC transport | ATP [cytosol] + Water [cytosol] + Putrescine [extracellular space] → ADP [cytosol] + proton [cytosol] + hydrogenphosphate [cytosol] + Putrescine [cytosol] | several | 3.6.3.31 | unknown genes and (UCU_RS08275 or UCU_RS14230) and (UCU_RS14220 or UCU_RS08270) and unknown gene and (UCU_RS08280 or UCU_RS14215) and (UCU_RS14225 or UCU_RS08265) | -
Pyridoxamine transport via ECF transporter | ATP [cytosol] + Water [cytosol] + Pyridoxamine [extracellular space] → ADP [cytosol] + proton [cytosol] + hydrogenphosphate [cytosol] + Pyridoxamine [cytosol] | several | - | - | -
Pyridoxine transport via ECF transporter | ATP [cytosol] + Water [cytosol] + Pyridoxine [extracellular space] → ADP [cytosol] + proton [cytosol] + hydrogenphosphate [cytosol] + Pyridoxine [cytosol] | several | - | - | -
Pyridoxal transport via ECF transporter | ATP [cytosol] + Water [cytosol] + Pyridoxal [extracellular space] → ADP [cytosol] + proton [cytosol] + hydrogenphosphate [cytosol] + Pyridoxal [cytosol] | several | - | - | -
Ubiquinone-8 uptake via ABC transporter | ATP [cytosol] + Water [cytosol] + Ubiquinone-8 [extracellular space] → ADP [cytosol] + proton [cytosol] + hydrogenphosphate [cytosol] + Ubiquinone-8 [cytosol] | several | - | - | -
beta-glucuronidase reaction product export R406 | R406 [cytosol] → R406 [extracellular space] | several | - | - | -
R788 (Fostamatinib) transport in via proton symport | proton [extracellular space] + R788 (Fostamatinib) [extracellular space] → proton [cytosol] + R788 (Fostamatinib) [cytosol] | several | - | - | -
riboflavin transport in via proton symport | proton [extracellular space] + Riboflavin [extracellular space] → proton [cytosol] + Riboflavin [cytosol] | several | - | UCU_RS09860 | -
Postulated Transport Reaction | Riboflavin [extracellular space] ⇌ Riboflavin [cytosol] | several | - | 1158628.3.1211.peg | -
Riboflavin Transport (ATP Dependent) | ATP [cytosol] + Water [cytosol] + Riboflavin [extracellular space] → ADP [cytosol] + proton [cytosol] + hydrogenphosphate [cytosol] + Riboflavin [cytosol] | several | - | 1158628.3.1383.peg | -
salicin transport via PEP:Pyr PTS | Phosphoenolpyruvate [cytosol] + Salicin [extracellular space] → Pyruvate [cytosol] + Salicin 6-phosphate [cytosol] | several | - | (UCU_RS10170 or UCU_RS04265 or UCU_RS18485 or UCU_RS13970 or UCU_RS13105) and (UCU_RS13105 or UCU_RS13970 or UCU_RS10170 or UCU_RS18485 or UCU_RS04265) and UCU_RS05630 and unknown gene and (UCU_RS13970 or UCU_RS13105 or UCU_RS10170 or UCU_RS04265 or UCU_RS18485) | -
D sorbitol transport via PEPPyr PTS | Phosphoenolpyruvate [cytosol] + D-glucitol [extracellular space] → Pyruvate [cytosol] + D-Sorbitol 6-phosphate [cytosol] | several | - | unknown gene and UCU_RS18255 and UCU_RS18260 and UCU_RS05630 and UCU_RS18265 | -
L-serine reversible transport via proton symport | proton [extracellular space] + L-serine [extracellular space] ⇌ proton [cytosol] + L-serine [cytosol] | several | - | - | -
sulfate transport in via proton symport | proton [extracellular space] + sulfate [extracellular space] ⇌ proton [cytosol] + sulfate [cytosol] | several | - | UCU_RS06590 or UCU_RS16790 | -
spermidine transport via ABC system | ATP [cytosol] + Water [cytosol] + Spermidine [extracellular space] → ADP [cytosol] + proton [cytosol] + hydrogenphosphate [cytosol] + Spermidine [cytosol] | several | 3.6.3.31 | (UCU_RS14215 or UCU_RS08280) and unknown gene and (UCU_RS14220 or UCU_RS08270) and (UCU_RS14225 or UCU_RS08265) and unknown genes and (UCU_RS14230 or UCU_RS08275) | -
succinate transport via proton symport | proton [extracellular space] + Succinate [extracellular space] ⇌ proton [cytosol] + Succinate [cytosol] | several | - | - | -
sucrose transport via PEP:Pyr PTS | Phosphoenolpyruvate [cytosol] + Sucrose [extracellular space] → Pyruvate [cytosol] + Sucrose 6-phosphate [cytosol] | several | 2.7.1.69 | (UCU_RS10140 or UCU_RS13355) and UCU_RS05630 and (UCU_RS13355 or UCU_RS10140) and unknown gene | -
Tetrahydrofolate secretion | 5,6,7,8-Tetrahydrofolate [cytosol] → 5,6,7,8-Tetrahydrofolate [extracellular space] | several | - | - | -
thiamine transport via ABC system | ATP [cytosol] + Water [cytosol] + Thiamin [extracellular space] → ADP [cytosol] + proton [cytosol] + hydrogenphosphate [cytosol] + Thiamin [cytosol] | several | - | 1158628.3.2804.peg | -
Thiamine Transport in via Proton Antiport | proton [cytosol] + Thiamin [extracellular space] ⇌ proton [extracellular space] + Thiamin [cytosol] | several | - | UCU_RS18060 | -
L-threonine reversible transport via proton symport | proton [extracellular space] + L-threonine [extracellular space] ⇌ proton [cytosol] + L-threonine [cytosol] | several | - | - | -
Trimethylamine N-oxide transport via proton symport, reversible | proton [extracellular space] + Trimethylamine N-oxide [extracellular space] ⇌ proton [cytosol] + Trimethylamine N-oxide [cytosol] | several | - | - | -
Trimethylamine transport via proton symport, reversible | proton [extracellular space] + trimethylamine [extracellular space] ⇌ proton [cytosol] + trimethylamine [cytosol] | several | - | - | -
trehalose transport via PEP:Pyr PTS | Phosphoenolpyruvate [cytosol] + Trehalose [extracellular space] → Pyruvate [cytosol] + alpha,alpha-Trehalose 6-phosphate [cytosol] | several | 2.7.1.69 | UCU_RS05630 and UCU_RS12690 and UCU_RS12690 and unknown gene | -
L-tryptophan reversible transport via proton symport | proton [extracellular space] + L-tryptophan [extracellular space] ⇌ proton [cytosol] + L-tryptophan [cytosol] | several | - | - | -
Tyramine transport in via proton symport reversible | proton [extracellular space] + Tyramine [extracellular space] ⇌ proton [cytosol] + Tyramine [cytosol] | several | - | - | -
L-tyrosine reversible transport via proton symport | proton [extracellular space] + L-tyrosine [extracellular space] ⇌ proton [cytosol] + L-tyrosine [cytosol] | several | - | 1158628.3.476.peg | -
uracil transport in via proton symport | proton [extracellular space] + uracil [extracellular space] → proton [cytosol] + uracil [cytosol] | several | - | UCU_RS18060 or UCU_RS10705 | -
L-valine reversible transport via proton symport | proton [extracellular space] + L-valine [extracellular space] ⇌ proton [cytosol] + L-valine [cytosol] | several | - | UCU_RS20205 | -
xanthine transport in via proton symport | proton [extracellular space] + Xanthine [extracellular space] → proton [cytosol] + Xanthine [cytosol] | several | - | 1158628.3.1998.peg | -
zinc transport via ABC system | ATP [cytosol] + Water [cytosol] + Zinc [extracellular space] → ADP [cytosol] + proton [cytosol] + hydrogenphosphate [cytosol] + Zinc [cytosol] | several | 3.6.3.5 | (UCU_RS18760 or UCU_RS05990) and UCU_RS18755 and UCU_RS18765 | -
Major Facilitator (Mfs) Tcdb:2.A.18.6.3 | L-glutamate [extracellular space] + Sodium [extracellular space] → L-glutamate [cytosol] + Sodium [cytosol] | several | - | UCU_RS04555 | -
Major Facilitator(MFS) TCDB:2.A.1.14.6 | Chloride [extracellular space] ⇌ Chloride [cytosol] | several | - | UCU_RS16805 | -
7-Aminoclonazepam transport, reversible, hypothetical reaction | 7-Aminoclonazepam [extracellular space] ⇌ 7-Aminoclonazepam [cytosol] | several | - | - | -
7-Amino Nitrozepam transport, reversible, hypothetical reaction | 7-Amino Nitrozepam [extracellular space] ⇌ 7-Amino Nitrozepam [cytosol] | several | - | - | -
Chloramphenicol transport, reversible, hypothetical reaction | Chloramphenicol [extracellular space] ⇌ Chloramphenicol [cytosol] | several | - | - | -
Clonazepam transport, reversible, hypothetical reaction | Clonazepam [extracellular space] ⇌ Clonazepam [cytosol] | several | - | - | -
Nitrosochloramphenicol transport, reversible, hypothetical reaction | Nitrosochloramphenicol [extracellular space] ⇌ Nitrosochloramphenicol [cytosol] | several | - | - | -
Nitrazepam transport, reversible, hypothetical reaction | Nitrazepam, Benzalin, Neozepam [extracellular space] ⇌ Nitrazepam, Benzalin, Neozepam [cytosol] | several | - | - | -
Copper transport via ABC system | ATP [cytosol] + Cu2+ [extracellular space] + Water [cytosol] → ADP [cytosol] + Cu2+ [cytosol] + proton [cytosol] + hydrogenphosphate [cytosol] | several | 3.6.3.4 | UCU_RS14090 or UCU_RS04395 or UCU_RS05875 or UCU_RS09120 or UCU_RS06370 | -
Copper export via ATPase | ATP [cytosol] + Cu2+ [cytosol] + Water [cytosol] → ADP [cytosol] + Cu2+ [extracellular space] + proton [cytosol] + hydrogenphosphate [cytosol] | several | 3.6.3, 3.6.3.4 | UCU_RS05875 or UCU_RS14090 or UCU_RS04395 or UCU_RS09120 or UCU_RS06370 | -
potassium transport via uniport reversible (facilitated diffusion) | potassium [extracellular space] ⇌ potassium [cytosol] | several | - | - | -
potassium proton antiporter irreversible | proton [extracellular space] + potassium [cytosol] → proton [cytosol] + potassium [extracellular space] | several | - | UCU_RS04380 or UCU_RS15960 | -
magnesium transport via ABC system | ATP [cytosol] + Water [cytosol] + magnesium [extracellular space] → ADP [cytosol] + proton [cytosol] + magnesium [cytosol] + hydrogenphosphate [cytosol] | several | 3.6.3.2 | - | -
magnesium transport in/out via permease (no H+) | magnesium [cytosol] ⇌ magnesium [extracellular space] | several | - | UCU_RS06905 | -
D-ribose transport out via ABC system | ATP [cytosol] + Water [cytosol] + D-ribose [cytosol] → ADP [cytosol] + proton [cytosol] + hydrogenphosphate [cytosol] + D-ribose [extracellular space] | several | - | unknown genes and UCU_RS16585 and unknown gene | -
D-ribose transport via ABC system | ATP [cytosol] + Water [cytosol] + D-ribose [extracellular space] → ADP [cytosol] + proton [cytosol] + hydrogenphosphate [cytosol] + D-ribose [cytosol] | several | 3.6.3.17 | unknown genes and UCU_RS16585) or UCU_RS16580 | -

Subsystem: Transport, extracellular